Phenylalanine metabolism in Lactococcus lactis
Subsystem of 1358.1413 (emmamglass/ProbioticsAndWomensHealth), a genome-scale metabolic model of Lactococcus lactis. It holds 12 reactions and 15 genes.
The model file names no subsystems; reactions are grouped by the subsystem or pathway that their identifiers have in BiGG, VMH, KEGG or MetaCyc, so a group may be only a fragment of its pathway.
The model names genes by KEGG entries, such as dex:HWD60_13890. These are probably homologs, not this organism's own genes.

- (3S)-3-Hydroxyadipyl-CoA ⇌ 5-Carboxy-2-pentenoyl-CoA + H2O in the cytosol. 2,3-Dehydroadipyl-Coa Hydratase (EC 4.2.1.17), encoded by dex:HWD60_13890.
- L-Glutamate + Phenylpyruvate ⇌ 2-Oxoglutarate + L-Phenylalanine in the cytosol. Phenylalanine Transaminase (EC 2.6.1.1, 2.6.1.5, 2.6.1.57), encoded by mdv:C5Q96_00430 or llk:LLKF_1247 or nid:NPIRD3C_1728 or cku:UL82_00420.
- Acetaldehyde + NAD + CoA ⇌ NADH + Acetyl-CoA + H+ in the cytosol. Acetaldehyde Dehydrogenase (Acetylating) (EC 1.2.1.10), encoded by llt:CVCAS_2184.
- 2-Phenylacetamide + H2O + H+ ⇌ NH3 + PACT in the cytosol. 2-phenylacetamide amidohydrolase (EC 3.5.1.4), encoded by lld:P620_01150 or lagg:B0E33_10030 or vei:Veis_0353.
- PACT + ATP + CoA → Phenylacetyl-CoA + PPi + AMP + 2 H+ in the cytosol. Phenylacetate-Coa Ligase (EC 6.2.1.30), encoded by dwd:DSCW_47150.
- NADPH + O2 + H+ + Phenylacetyl-CoA → 2-(1,2-Epoxy-1,2-dihydrophenyl)acetyl-CoA + H2O + NADP in the cytosol. Phenylacetyl-Coa:Oxygen Oxidoreductase (1,2-Epoxidizing) (EC 1.14.13.149), encoded by pof:GS400_12190.
- Caffeoyl-CoA + S-Adenosyl-L-methionine ⇌ Feruloyl-CoA + S-Adenosyl-homocysteine + H+ in the cytosol. Caffeoyl-CoA O-methyltransferase (EC 2.1.1.104), encoded by bce:BC4378.
- Hippurate + H2O ⇌ Glycine + Benzoate in the cytosol. N-Benzoylglycine amidohydrolase (EC 3.5.1.32), encoded by ead:OV14_1489.
- Oxopent-4-enoate + H2O ⇌ 4-Hydroxy-2-oxovalerate in the cytosol. 2-oxopent-4-enoate hydratase (EC 4.2.1.80), encoded by ebw:BWG_0239.
- Pyruvate + Acetaldehyde ⇌ 4-Hydroxy-2-oxovalerate in the cytosol. 4-Hydroxy-2-Oxopentanoate Pyruvate-Lyase (Acetaldehyde-Forming) (EC 4.1.3.39), no gene assigned.
- (E)-Cinnamate + NADH + O2 + H+ → cis-3-(3-Carboxyethenyl)-3,5-cyclohexadiene-1,2-diol + NAD in the cytosol. trans-Cinnamate,NADH:oxygen oxidoreductase (2,3-hydroxylating) (EC 1.14.12.19), encoded by kfl:Kfla_2507.
- Phenylpropanoate + NADH + O2 + H+ → cis-3-(3-carboxyethyl)-3,5-cyclohexadiene-1,2-diol + NAD in the cytosol. 3-phenylpropanoate,NADH:oxygen oxidoreductase (2,3-hydroxylating) (EC 1.14.12.19), encoded by kfl:Kfla_2507.

Genes: dex:HWD60_13890, mdv:C5Q96_00430, llk:LLKF_1247, nid:NPIRD3C_1728, cku:UL82_00420, llt:CVCAS_2184, dwd:DSCW_47150, lld:P620_01150, lagg:B0E33_10030, vei:Veis_0353, pof:GS400_12190, bce:BC4378, ead:OV14_1489, ebw:BWG_0239, kfl:Kfla_2507